One subsystem of AGORA2 Helicobacter pylori HP250AFii, a genome-scale metabolic model of Helicobacter pylori HP250AFii, version 2.01: 15 reactions and 17 genes.
Reactions are grouped by the subsystem they have in other AGORA2 strains.

1. O3-acetyl-L-serine:pyrazole 1-(2-amino-2-carboxyethyl)transferase
   O-Acetyl-L-serine + Pyrazole <=> Acetate + beta-Pyrazol-1-ylalanine + H+  (cytoplasm)
   Genes: WP_001949367.1

2. L-2-amino-3-oxobutanoate decarboxylation (spontaneous), EC 1.1.1.381
   L-2-amino-3-oxobutanoic acid + H+ => ammonioacetone + CO2  (cytoplasm)
   Genes: HMPREF1438_RS03010

3. aspartate kinase, irreversible
   L-aspartate + ATP => 4-Phospho-L-aspartate + ADP  (cytoplasm)
   Genes: 1159066.3.951.peg

4. aspartate-semialdehyde dehydrogenase, EC 1.2.1.11
   L-Aspartate 4-semialdehyde + NADP+ + phosphate <=> 4-Phospho-L-aspartate + H+ + NADPH  (cytoplasm)
   Genes: 1159066.3.914_2.peg

5. choline dehydrogenase, EC 1.1.1.-, 1.1.1.1
   Choline + NAD+ => betaine aldehyde + H+ + NADH  (cytoplasm)
   Genes: HMPREF1438_RS05960 or WP_025448456.1 or HMPREF1438_RS07570

6. homoserine dehydrogenase (NADH), EC 1.1.1.3
   L-homoserine + NAD+ <=> L-Aspartate 4-semialdehyde + H+ + NADH  (cytoplasm)
   Genes: 1159066.3.1435.peg

7. homoserine dehydrogenase (NADPH), EC 1.1.1.3
   L-homoserine + NADP+ <=> L-Aspartate 4-semialdehyde + H+ + NADPH  (cytoplasm)
   Genes: 1159066.3.1435.peg

8. homoserine kinase, EC 2.7.1.39
   ATP + L-homoserine => ADP + H+ + O-phosphonato-L-homoserine(2-)  (cytoplasm)
   Genes: 1159066.3.857_6.peg

9. Threonine Synthase, EC 4.2.3.1
   H2O + O-phosphonato-L-homoserine(2-) => phosphate + L-threonine  (cytoplasm)
   Genes: 1159066.3.989.peg

10. O-carbamoyl-L-serine ammonia-lyase (decarboxylating; pyruvate-forming)
   H2O + H+ + O-Carbamoyl-L-serine <=> CO2 + 2 Ammonium + Pyruvate  (cytoplasm)
   Genes: WP_001949724.1

11. 3-Phospho-D-glycerateNAD+ 2-oxidoreductase, EC 1.1.1.95
   3-Phospho-D-glycerate + NAD+ <=> 3-phosphonatooxypyruvate(3-) + H+ + NADH  (cytoplasm)
   Genes: 1159066.3.1109.peg or 1159066.3.991.peg

12. Phosphoserine Transaminase, EC 2.6.1.52
   3-phosphonatooxypyruvate(3-) + L-glutamate => 2-Oxoglutarate + O-Phospho-L-serine  (cytoplasm)
   Genes: 1159066.3.1345_2.peg

13. Phosphoserine Phosphatase (L-Serine), EC 3.1.3.3
   H2O + O-Phospho-L-serine => phosphate + L-serine  (cytoplasm)
   Genes: 1159066.3.1579_4.peg

14. L-Serine hydro-lyase (adding homocysteine)
   Hydrogen sulfide + L-serine => L-cysteine + H2O  (cytoplasm)
   Genes: HMPREF1438_RS01565

15. Glycine Hydroxymethyltransferase, Reversible, EC 2.1.2.1
   L-serine + 5,6,7,8-Tetrahydrofolate <=> Glycine + H2O + 5,10-Methylenetetrahydrofolate  (cytoplasm)
   Genes: 1159066.3.439.peg

Subsystem: Glycine, serine, alanine, and threonine metabolism